Microcystis_aeruginosa_PCC_9443_net_KBase_model (jackmeersman/ComputationalBiologyResearch): beta-Alanine metabolism
Organism: Microcystis aeruginosa PCC 9443
5 reactions and 8 genes.
The model file names no subsystems; reactions are grouped by the subsystem or pathway that their identifiers have in BiGG, VMH, KEGG or MetaCyc, so a group may be only a fragment of its pathway.

1. N-Acetyl-beta-alanine amidohydrolase, EC 3.5.1.21
   H2O + N-Acetyl-beta-alanine <-> Acetate + beta-Alanine  (cytosol_0)
   Genes: kb|g.24952.CDS.254

2. 3 aminopropanal NAD oxidoreductase, EC 1.2.1.-, 1.2.1.19, 1.2.1.3
   NADH + 2 H+ + beta-Alanine <-> H2O + NAD + 3-Aminopropanal  (cytosol_0)
   Genes: kb|g.24952.CDS.1120

3. Pantoate beta alanine ligase AMP forming, EC 6.3.2.1
   ATP + beta-Alanine + Pantoate -> PPi + AMP + 2 H+ + PAN  (cytosol_0)
   Genes: kb|g.24952.CDS.5037

4. beta alanyl CoA ammonia lyase acryloyl CoA forming, EC 4.3.1.6
   beta-Alanyl-CoA <-> NH3 + Acrylyl-CoA  (cytosol_0)
   Genes: kb|g.24952.CDS.614 or kb|g.24952.CDS.5296 or kb|g.24952.CDS.159

5. L aspartate 1 carboxy lyase beta alanine forming, EC 4.1.1.11, 4.1.1.15
   L-Aspartate + H+ -> CO2 + beta-Alanine  (cytosol_0)
   Genes: ((kb|g.24952.CDS.3487)) or ((kb|g.24952.CDS.869))

Genes: kb|g.24952.CDS.254, kb|g.24952.CDS.614, kb|g.24952.CDS.5296, kb|g.24952.CDS.159, kb|g.24952.CDS.3487, kb|g.24952.CDS.869, kb|g.24952.CDS.1120, kb|g.24952.CDS.5037